AGORA2 Staphylococcus aureus subsp aureus 120: genome-scale metabolic model of Staphylococcus aureus subsp aureus 120 (version 2.01)
AGORA2 reconstructs the metabolism of human-associated microbes: drafts from KBase/ModelSEED refined with the DEMETER pipeline (Heinken et al. 2023, PMID 36658342).

The model has 1410 reactions, 1172 metabolites and 829 genes. Metabolites by compartment: cytosol 1005, extracellular space 167.

Subsystems (reactions, genes):
- Transport, extracellular: 189, 146
- Exchange/demand reaction: 184, 111
- Glycerophospholipid metabolism: 160, 21
- Fatty acid synthesis: 124, 11
- Cell wall biosynthesis: 74, 32
- Nucleotide interconversion: 67, 30
- Valine, leucine, and isoleucine metabolism: 33, 26
- Glycolysis/gluconeogenesis: 33, 32
- Ubiquinone and other terpenoid-quinone biosynthesis: 24, 9
- Arginine and proline metabolism: 24, 25
- Folate metabolism: 24, 20
- Pyrimidine synthesis: 23, 14
- Pyruvate metabolism: 22, 26
- Glycine, serine, alanine, and threonine metabolism: 22, 23
- Citric acid cycle: 21, 22
- Pentose phosphate pathway: 20, 20
- Methionine and cysteine metabolism: 19, 21
- Peptide metabolism: 18, 3
- Histidine metabolism: 17, 17
- Reactions with no subsystem: 15, 20
- Vitamin B2 metabolism: 14, 13
- Aminosugar metabolism: 13, 16
- Thiamine metabolism: 12, 9
- Vitamin B12 metabolism: 11, 3
- CoA synthesis: 11, 10
- Purine synthesis: 11, 11
- Phenylalanine metabolism: 11, 11
- Purine catabolism: 10, 9
- Heme synthesis: 10, 10
- Pyrimidine catabolism: 10, 4
- NAD metabolism: 10, 8
- Galactose metabolism: 9, 8
- Tryptophan metabolism: 9, 14
- Fatty acid oxidation: 9, 8
- Lysine metabolism: 8, 9
- Alanine and aspartate metabolism: 8, 8
- Terpenoid backbone biosynthesis: 8, 5
- Drug metabolism: 7, 4
- Glutamate metabolism: 7, 8
- Glyoxylate and dicarboxylate metabolism: 7, 9
- Glutathione metabolism: 6, 4
- Urea cycle: 6, 7
- Cholesterol metabolism: 6, 5
- Fructose and mannose metabolism: 6, 6
- Propanoate metabolism: 5, 7
- Butanoate metabolism: 5, 5
- Biotin metabolism: 5, 6
- Squalene and cholesterol synthesis: 5, 6
- Starch and sucrose metabolism: 5, 3
- Unassigned: 5, 4
- Beta-alanine metabolism: 4, 3
- Nucleotide salvage pathway: 4, 4
- Pentose and glucuronate interconversions: 3, 3
- Tetrahydrobiopterin metabolism: 3, 2
- Naphthalene degradation: 3, 1
- Inositol phosphate metabolism: 3, 1
- Tyrosine metabolism: 3, 4
- ROS detoxification: 3, 8
- Polycyclic aromatic hydrocarbon degradation: 2, 1
- Vitamin B6 metabolism: 2, 3
- Aminobenzoate degradation: 2, 2
- Methane metabolism: 2, 2
- Oxidative phosphorylation: 2, 5
- tRNA Charging: 2, 2
- Nitrogen metabolism: 2, 1
- Sulfur metabolism: 2, 4
- Benzoate degradation: 1, 1
- Miscellaneous: 1, 0
- Selenoamino acid metabolism: 1, 1
- Biosynthesis of siderophore group nonribosomal peptides: 1, 1
- Lipoate metabolism: 1, 2
- Others: 1, 1